AGORA2 Cutibacterium acnes HL056PA1: Exchange/demand reaction
Organism: Cutibacterium acnes HL056PA1
482 reactions and 112 genes.

1. Demand for ATP, Cytosolic
   ATP + H2O → ADP + H+ + phosphate  (cytosol)

2. DNA replication
   → DNA replication  (cytosol)
   Genes: HMPREF9617_RS0111405 and unknown genes and (HMPREF9617_RS01695 or WP_002519783.1) and (WP_002516468.1 or WP_002517034.1 or HMPREF9617_RS07910 or HMPREF9617_RS07460) and unknown genes and HMPREF9617_RS08235 and (WP_002515607.1 or HMPREF9617_RS06075) and unknown gene and HMPREF9617_RS01740 and unknown gene and HMPREF9617_RS05115 and HMPREF9617_RS01700 and HMPREF9617_RS02065 and HMPREF9617_RS05660 and (HMPREF9617_RS08395 or WP_002519968.1) and HMPREF9617_RS04895 and HMPREF9617_RS07840 and HMPREF9617_RS05645 and (HMPREF9617_RS01745 or WP_002515747.1) and unknown genes

3. Protein biosynthesis
   → Protein biosynthesis  (cytosol)
   Genes: unknown gene and HMPREF9617_RS01750 and HMPREF9617_RS00795 and HMPREF9617_RS00765 and HMPREF9617_RS06630 and HMPREF9617_RS00735 and HMPREF9617_RS00625 and HMPREF9617_RS00530 and HMPREF9617_RS04360 and HMPREF9617_RS00635 and HMPREF9617_RS00755 and HMPREF9617_RS07400 and HMPREF9617_RS00640 and HMPREF9617_RS10420 and HMPREF9617_RS05235 and HMPREF9617_RS00775 and HMPREF9617_RS00745 and HMPREF9617_RS09015 and HMPREF9617_RS07450 and (HMPREF9617_RS00650 or HMPREF9617_RS10180) and HMPREF9617_RS11215 and HMPREF9617_RS10770 and HMPREF9617_RS10415 and HMPREF9617_RS00750 and (HMPREF9617_RS04210 or HMPREF9617_RS00725) and HMPREF9617_RS00720 and (HMPREF9617_RS04605 or HMPREF9617_RS04225) and HMPREF9617_RS00760 and unknown gene and HMPREF9617_RS00770 and HMPREF9617_RS00705 and HMPREF9617_RS10580 and HMPREF9617_RS00780 and HMPREF9617_RS06635 and HMPREF9617_RS00790 and (HMPREF9617_RS08475 or WP_002518698.1) and HMPREF9617_RS10165 and HMPREF9617_RS00785 and HMPREF9617_RS10425 and HMPREF9617_RS05025 and HMPREF9617_RS00645 and HMPREF9617_RS0111280 and HMPREF9617_RS08110 and (HMPREF9617_RS10640 or HMPREF9617_RS04205) and HMPREF9617_RS06380 and HMPREF9617_RS00525 and HMPREF9617_RS04320 and (HMPREF9617_RS04215 or HMPREF9617_RS04410) and HMPREF9617_RS00715 and HMPREF9617_RS00710 and HMPREF9617_RS02190 and HMPREF9617_RS00740 and unknown gene and HMPREF9617_RS00695 and unknown gene and HMPREF9617_RS10410 and HMPREF9617_RS11000 and HMPREF9617_RS04365 and HMPREF9617_RS07465 and HMPREF9617_RS05245 and HMPREF9617_RS06355 and HMPREF9617_RS07455 and HMPREF9617_RS05475 and HMPREF9617_RS00820 and HMPREF9617_RS02695 and HMPREF9617_RS00700 and HMPREF9617_RS04980 and HMPREF9617_RS04355 and HMPREF9617_RS05240 and HMPREF9617_RS04325 and HMPREF9617_RS10540 and (WP_002517988.1 or HMPREF9617_RS0111540) and HMPREF9617_RS00730 and HMPREF9617_RS04995 and HMPREF9617_RS08280 and unknown gene and (HMPREF9617_RS04220 or HMPREF9617_RS10740)

4. RNA transcription
   → RNA transcription  (cytosol)
   Genes: HMPREF9617_RS04350 and HMPREF9617_RS02000 and unknown gene and HMPREF9617_RS10565 and unknown gene and HMPREF9617_RS04345 and HMPREF9617_RS05710 and (WP_002520215.1 or HMPREF9617_RS10635) and unknown genes and HMPREF9617_RS10865 and HMPREF9617_RS12795 and HMPREF9617_RS00630

Boundary reactions, cytosol, leaves the system: 4-Hydroxy-benzyl alcohol; 5-deoxyribose; 5-Methylthio-D-ribose; S-Adenosyl-4-methylthio-2-oxobutanoate; Hydroquinone; Sodium; Biotin; 5-Deoxyadenosine; L-homocysteine; teichuronic acid (GlcA + GalNac, 45 repeating unit); [ThiS protein].

Boundary reactions, cytosol, both ways: 4,5-dihydroxy-2,3-pentanedione; Produced biomass; Peptidoglycan polymer (n-1 subunits); Sulfur; Thiocarboxy-[ThiS protein].

Boundary reactions, extracellular space, both ways: 1-hydroxy S-ibuprofen; 1-hydroxy S-ibuprofen-glucuronide; 1-OH-midazolam-glucuronide; 1-OH-midazolam; 2-Demethylmenaquinone 8; 2-hydroxy-atorvastatin-acid / ortho-hydroxy-atorvastatin acid; 2-hydroxy-atorvastatin-acyl-glucuronide; 2-hydroxy-atorvastatin-lactone / ortho-hydroxy-atorvastatin lactone; 2-hydroxy-atorvastatin-lactone-glucuronide; 2-hydroxy-S-ibuprofen; 2-hydroxy S-ibuprofen-glucuronide; 2-Hydroxycarbamazepine; 2-Hydroxy Carbamazepine Glucuronide; 2-Hydroxymetronidazole; 2-Hydroxymetronidazole Glucuronide; 3-hydroxy S-ibuprofen; 3-hydroxy S-ibuprofen-glucuronide; 3-methoxy-acetaminophen; 3-Hydroxycarbamazepine; 3-Hydroxy Carbamazepine Glucuronide; 3-Hydroxydesloratadine; 3-Hydroxydesloratadine Glucuronide; 3-Hydroxy N-Desethylamiodarone (3-Hydroxy_MDEA) (M8); 3-Hydroxy N-Desethylamiodarone Glucuronide (3-Hydroxy_MDEA_Glc) (M15); 3-Hydroxymorphinan; 3-Hydroxymorphinan O-Glucuronide; 4-Amino-5-hydroxymethyl-2-methylpyrimidine; 4-Dehydroxytempol; 4-Dehydroxytempol 1-O-Glucuronide; 4-OH-midazolam-glucuronide; 4-Hydroxydiclofenac; 4-Hydroxydiclofenac Glucuronide; 4-Hydroxybenzyl Ketoprofen; 4-Hydroxybenzyl Ketoprofen Glucuronide; 4-Hydroxy Levamisole (M1); 4-Hydroxy Levamisole Glucuronide; 4-Hydroxymethamphetamine; 4-Hydroxymethamphetamine Glucuronide; 4-Hydroxypropanolol; 4-Hydroxypropranolol Glucuronide; 4-Hydroxytriazolam; 4-Hydroxy Triazolam Glucuronide; 4-Hydroxyvoriconazole; 4-Hydroxyvoriconazole Glucuronide; 4-OH-midazolam; 5-Hydroxy-Sulfapyridine; 5-Hydroxy-Sulfapyridine-O-Glucuronide; 5-hydroxy-fluvastatin; 5-hydroxy-fluvastatin-glucuronide; 6-beta-OH-gliclazide; 6-beta-OH-gliclazide-glucuronide; 6-hydroxy-fluvastatin; 6-hydroxy-fluvastatin-glucuronide; 7-beta-OH-gliclazide; 7-beta-OH-gliclazide-glucuronide; 7-hydroxy-Efavirenz; 7-hydroxy-Efavirenz Glucuronide; 8,14-Dihydroxyefavirenz; 8,14-Dihydroxyefavirenz Glucuronide; 8-hydroxy-Efavirenz; 8-hydroxy-Efavirenz Glucuronide; chenodeoxycholate; N-Hydroxylated Phenacetin; N-Hydroxylated Phenacetin Glucuronide; R-6-Hydroxywarfarin; R-6-Hydroxywarfarin Glucuronate; R-7-Hydroxywarfarin; R-7-Hydroxy Warfarin Glucuronate; R-8-Hydroxywarfarin; R-8-Hydroxywarfarin Glucuronate; S-4-Hydroxywarfarin; S-4-Hydroxywarfarin Glucuronate; S-6-Hydroxywarfarin; S-6-Hydroxywarfarin Glucuronate; Acetate; Acetyl 4-Aminobenzoylglycine; Acetyl 4-Aminobenzoylglycine Glucuronide; N-acetyl-D-glucosamine; acetaminophen/ paracetamol; Acetaminophen Glucuronide; Acetaminophen glucuronide; (R)-Acetoin; Adenine; Adenosylcobalamin; D-alanine; L-alanine; L-alanyl-L-aspartate; L-alanyl-L-glutamine; L-alanyl-L-glutamate; L-alanylglycine; L-alanyl-L-histidine; L-alanyl-L-leucine; L-alanyl-L-threonine; Allantoin; 4-Hydroxyalprazolam; 4-Hydroxyalprazolam Glucuronide; Alpha-Hydroxyalprazolam; Alpha-Hydroxyalprazolam Glucuronide; Desmethylalfentanil (AM14); Desmethylalfentanil Glucuronide (AM14 Glucuronide); AM1c (cyclosporine); AM1c-glucuronide (cyclosporine); N-(4-Hydroxyphenyl)Propanamide (AM5); N-(4-Hydroxyphenyl)Propanamide Glucuronide (AM5 Glucuronide); Desmethylnoralfentanil (AM6); Desmethylnoralfentanil Glucuronide (AM6 Glucuronide); Amiodarone; Carboxylamiodarone (M12); Carboxylamiodarone Glucuronide (M19); Amiodarone Glucuronide (M16); 4-Aminobenzoylglycine; 4-Aminobenzoylglycine Glucuronide; Oxidation Product Of M3 M6; Amantadine M6 Glucuronide; D-Arabinose; Arbutin; L-arginine; L-asparagine; atorvastatin-acid; atorvastatin-acyl-glucuronide / G2; atorvastatin-ether-glucuronide -G1; atorvastatin-lactone; atorvastatin-lactone-ether-glucuronide / G3; (Bis-(P-Hydroxyphenyl)-Pyridyl-2-Methane; Bis-(P-Hydroxy-Phenyl)-Pyridyl-2-Methane Glucuronide; BILR 355; BILR M10; BILR M12; BILR M14; BILR M15; BILR M16; BILR M7; Bosentan; Bosentan Glucuronide; Biotin; benzoate; Benzoic Acid Glucuronide; calcium(2+); S-carboxy ibuprofen; S-carboxy ibuprofen glucuronide; Cob(I)alamin; Cob(II)alamin; Carbamazepine; Carbamazepine Glucuronide; Cadmium; CD6168; CD6168 Glucuronide; cellobiose; L-cysteinylglycine; Chloramphenicol.

Boundary reactions, extracellular space, both ways: Chloramphenicol 3-Glucuronide; Cholate; Citrate; Chloride; Celecoxib; Carboxycelecoxib; Carboxycelecoxib Glucuronide; Celecoxib Glucuronide; Clopidogrel Carboxylic Acid; Clopidogrel Acyl-Beta-D-Glucuronide; Carbon dioxide; Co2+; cerivastatin-M1; cerivastatin-M23; cytosine; Cu2+; cerivastatin-M1-glucuronide; cerivastatin-M23-glucuronide; L-cysteine; Deaminated Amiodarone (M5); Deaminated Amiodarone Glucuronide (M14); Diclofenac; Diclofenac Acyl Glucuronide; deoxycholic acid; Di-N-Desethylamiodarone (DDEA); Di-N-Desethylamiodarone Glucuronide Conjugate (DDEA_Glc); Desmethylastemizole; Desmethylastemozole Glucuronide; Gemcitabine; 2,2-Difluorodeoxyuridine; glycochenodeoxycholate; Digoxin; Digoxin 16-Glucuronide; Deleobuvir; Deleobuvir Glucuronide; Dimethyl sulfide; Dimethyl sulfoxide; 5-O-Desmethyl Donepezil; 6-O-Desmethyldonepezil; Donepezil Metabolite M11; Donepezil Metabolite M12; Donepezil Metabolite M13; Donepezil Metabolite M14; Donepezil Metabolite M9; Etravarine Dihydroxylated (M4, M5, M6); Etravarine Dihydroxylated Glucuronide; Dihydroxyvoriconazole; Dihydroxyvoriconazole Glucuronide; 2-deoxy-D-ribose; Dextrorphan; Dextrorphan O-Glucuronide; Efavirenz; Efavirenz Glucuronide; Eltrombopag; Eltrombopag Glucuronide (M2); Eltrombopag M3 (Glucuronide Conjugate); Eltrombopag M4 (Glucuronide Conjugate); Estradiol c; 17beta-estradiol 3-glucosiduronic acid; Estriol c; 16-Glucuronide-estriol; Estrone cytosol; estrone 3-glucosiduronic acid; Ezetimibe; Ezetimibe Glucuronide; Fe2+; Fe3+; Formate; D-Fructose; fluvastatin; fluvstatin-glucuronide; des-isopropyl-dihydro-fluvastatin-tetranor; des-isopropyl-dihydro-fluvastatin-tetranor-glucuronide; D-Galactose; galactitol; D-Glucosamine; glycolaldehyde; glycocholate; glucuronide-conjugate of 3-methoxy-acetaminophen; D-glucose; D-glucuronate; Galantamine; Galantamine Glucuronide; Glycine; Glycyl-L-asparagine; Glycyl-L-aspartate; glycine betaine; Glycerol; Glycerol 3-phosphate; Gly-Cys; Glycyl-L-glutamine; Glycyl-L-glutamate; Glycylleucine; Glycyl-L-methionine; Glycylphenylalanine; Glycylproline; Glycyl-L-tyrosine; Gemfibrozil; Gemfibrozil 1-O-Beta-Glucuronide; Gemfibrozil M1 (4-Ring Hydroxylated Metabolite); Gemfibrozil M2 (Benzyl Alcohol Metabolite); Gemfibrozil M3 (Benzoic Acid Metabolite); M3 Glucuronide; M2 Glucuronide; M1 Glucuronide; glucuronide-thiomethyl-acetaminophen conjugate; proton; Water; Hydrogen sulfide; Hg2+; Hesperetin; Hesperetin 3,7-Diglucuronide; Hesperetin 3-O-Glucuronide (Aglycone Of Hesperidin); Hesperetin 3-O-Sulfate; Hesperetin 3-O-Glucuronide 7-Sulfate; Hesperetin 7-O-Glucuronide (Aglycone Of Hesperidin); Hesperetin 7-O-Sulfate; Hesperetin 7-O-Glucuronide 3-Sulfate; Hypoxanthine; ibuprofen-S; ibuprofen acyl glucuronide; L-isoleucine; Indomethacin; Indomethacin Glucuronide; Indole; myo-inositol; Indinavir; Indanyl Glucuronide M1; Isosorbide 5-Mononitrate; Isosorbide 5-Mononitrate 2-Beta-D-Glucuronide; potassium; Ketoprofen (2-(3-Benzoylphenyl)Propionic Acid); Ketoprofen Glucuronide; D-lactate; L-lactate; Lactulose; L-leucine; Losartan-E3174/ losartan-M6; Losartan; Losartan-N1-glucuronide; Losartan-M4 (glucuronide derivative); Losartan-N2-glucuronide / Losartan-M7; L-lysine; Maltose; Maltohexaose; maltotriose; D-Mannose; Midazolam; Midazolam Glucuronide; Midazolam-Glucuronide.

Boundary reactions, extracellular space, both ways: D-Methionine; L-methionine; L-methionyl-L-alanine; L-methionine-R-sulfoxide; L-Methionine Sulfoxide; magnesium; Misonidazole; Misonidazole Glucuronide; Mn2+; D-Mannitol; Menaquinone 8; Morphine; Morphine 3-Glucuronide; Morphine 6-Glucuronide; Metronidazole; Metronidazole Beta-D-Glucuronide; Nitrous oxide; Sodium; Nicotinate; Nicotinamide; Ammonium; NMN; Nitric oxide; Nitrite; Nitrate; Nisoldipine (M5); Nisoldipine (M5) Glucuronide; Norverapamil; Norverapamil Glucuronide; O2; O-Desmethylepigalantamine; O-Desmethylepigalantamine Glucuronide; O-Desmethylgalantamine; O-Desmethylgalantamine Glucuronide; Etravarine Monohydroxylated (M1, M2, M3); Etravarine Monohydroxylated Glucuronide (M7); P-Hydroxyphenobarbital; Phenobarbital O-Glucuronide; Ornithine; oxalate(2-); Lead; L-phenylalanine; Protoheme; p-hydroxyphenylpropionic acid; 3-(3-Hydroxyphenyl)Propionate Glucuronide; Phenacetin Glucuronide; hydrogenphosphate; Pimelate; (R)-Pantothenate; Propionate; Diphosphate; L-proline; Probenecid; Probenecid Acyl Beta-D-Glucuronide; Prontosil; Prontosil Glucuronide; Propranolol; Propranolol Glucuronide; Paroxetine Mi; Paroxetine Mii; Paroxetine Mii Glucuronide; Paroxetine Mi Glucuronide; pitavastatin; pitavastatin-glucuronide; pravastatin; pravastatin glucuronide; Pyridoxine; R406; Lactam N-Glucuronide Of R406; R529; Glucuronide R529; Regorafenib; regorafenib-N-ß-glucuronide; Repaglinide; Repaglinide Acyl-Beta-D-Glucuronide; D-ribose; Riboflavin; SKF 104557 (N-Despropyl Ropinirole); SKF 104557 Carbamyl Glucuronide; SKF 96990; SKF 96990 Glucuronide; Hydroxy Ropinirole; SKF 89124 Glucuronide; rosuvastatin; rosuvastatin-glucuronide; Salicin; Sb-611855 (Intermediate Of M3); Sb_Y (Intermediate Of M4); D-glucitol; SCH 488128; SCH 57871; SCH 57871 Glucuronide; D-serine; L-serine; Nw 1689 (N-Dealkylated Safinamide); Nw 1689 Acyl Glucuronide; Sulfathiazole; Sulfathiazole Glucuronide; simvastatin-acyl-glucuronide; 2-Sulfamoylacetylphenol; 2-Sulfamoylacetylphenol Glucuronide; simvastatin dihydroxy acid form; SN-38; SN38 glucuronide; sulfate; Spermidine; Sulfinpyrazone; Sulfinpyrazone Glucuronide; Sulfinpyrazone Sulfone; Sulfinpyrazone Sulfone Glucuronide; Sitagliptin; Sitagliptin M3 (Ether Glucuronide Conjugate Of A Hydroxylated Derivative); Sitagliptin M4 (N-Carbomyl Glucuronide Conjugate); Succinate; Sucrose; N-(2-Methyl-3-Chlorophenyl)-Anthranilic Acid; Taurine; taurocholate; taurochenodeoxycholate; Taurodeoxycholic acid; Troglitazone; Troglitazone Glucuronide; Thiamin; thiomethyl-sulphoxide-conjugate-acetaminophen; Tolfenamic Acid; Tolfenamic Acid 1A; Tolfenamic Acid 1B; Tolfenamic Acid 1X; Tolfenamic Acid 2; Tolfenamic Acid 2A; Tolfenamic Acid 3; Tolfenamic Acid 4; N-(2-Hydroxymethyl-3-Chlorophenyl)-Anthranilic Acid; N-(2-Hydroxymethyl-3-Chloro-4-Hydroxyphenyl)-Anthranilic Acid; N-(2-Formyl-3-Chlorophenyl) Anthranilic Acid; N-(2-Methyl-3- Chloro-4-Hydroxyphenyl)-Anthranilic Acid; Tolfenamic Acid M4A; N-(2-Methyl-3-Chloro-5-Hydroxyphenyl)-Anthranilic Acid; Tolfenamic Acid M5A; Tolfenamic Acid M5B; N-(2-Carboxy-3-Chlorophenyl)-Anthranilic Acid; N-(2-Methyl-3-Chloro-4-Metoxyphenyl)-Anthranilic Acid; Telmisartan; Telmisartan Glucuronide; thiomethyl-conjugate-acetaminophen; Tolcapone; Tolcapone N-Acetyl Amino Metabolite; Tolcapone N-Acetyl Amino Glucuronide; Tolcapone Amine Derivative; Tolcapone Amine Glucuronide.

Boundary reactions, extracellular space, both ways: Tolcapone 3-Beta-D-Glucuronide; Tempol 1-O-Glucuronide And 4-O-Glucoside; Tempol 4-O-Glucoside; Tempol 4-O-Glucuronide; Tempol Hydroxylamine; Trehalose; L-tryptophan; thiomethyl-sulphoxide-acetaminophen-glucuronide; L-tyrosine; uracil; L-valine; Zinc.